Path2Models BMID000000140441: Retinol metabolism
Organism: Chlamydophila caviae (strain GPIC)
1 reaction and 1 gene.
The model assigns no subsystems; reactions are grouped by the KEGG pathway of their KEGG reaction, so a group may be only a fragment of its pathway. Arrows are two-way because the pipeline did not curate directions.

1. retinyl-palmitate palmitohydrolase, EC 3.1.1.-, 3.1.1.1, 3.1.1.13, 3.1.1.21, 3.1.1.3, 3.1.1.64
   H2O + all-trans-retinyl palmitate <-> H(+) + palmitate + all-trans-retinol  (intracellular)
   Genes: MetaCyc_GH8L_527_MONOMER
   KEGG R02368